Cardiolipin Biosynthesis CL(18:1(9Z)/18:1(9Z)/20:1(11Z)/20:1(11Z)) (SMP0099369, PW100392)

Organism: Drosophila melanogaster
Category: Metabolic

Steps:
1. NADH + Dihydroxyacetone phosphate + Hydrogen Ion => NAD + Glycerol 3-phosphate; catalyst: Glycerol-3-phosphate dehydrogenase [NAD(+)], cytoplasmic (Gpdh)
2. Oleoyl-CoA + Glycerol 3-phosphate => Coenzyme A + LPA(18:1(9Z)/0:0); catalyst: BcDNA.GH07066 (mino)
3. LPA(18:1(9Z)/0:0) + Oleoyl-CoA => Coenzyme A + PA(18:1(9Z)/18:1(9Z)); catalyst: 1-acyl-sn-glycerol-3-phosphate acyltransferase (Agpat1)
4. Transport: PA(18:1(9Z)/18:1(9Z)) [Mitochondrial Outer Membrane] => PA(18:1(9Z)/18:1(9Z)) [Mitochondrial Inner Membrane]
5. Cytidine triphosphate + PA(18:1(9Z)/18:1(9Z)) => CDP-DG(18:1(9Z)/18:1(9Z)) + Pyrophosphate; catalyst: Phosphatidate cytidylyltransferase (CdsA-RA); EC 2.7.7.41
6. CDP-DG(18:1(9Z)/18:1(9Z)) + Glycerol 3-phosphate => Cytidine monophosphate + PGP(18:1(9Z)/18:1(9Z)); catalyst: CDP-diacylglycerol--glycerol-3-phosphate 3-phosphatidyltransferase (PL D); EC 2.7.8.5
7. Water + PGP(18:1(9Z)/18:1(9Z)) => PG(18:1(9Z)/18:1(9Z)) + Phosphate; catalyst: Phosphatidylglycerophosphatase and protein-tyrosine phosphatase 1 (PTPMT1)
8. PG(18:1(9Z)/18:1(9Z)) + CDP-DG(20:1(11Z)/20:1(11Z)) => Cytidine monophosphate + CL(18:1(9Z)/18:1(9Z)/20:1(11Z)/20:1(11Z)); catalyst: Probable cardiolipin synthase (CMP-forming) (CLS)

Linked pathways:
Glycolysis via Dihydroxyacetone phosphate

Proteins:
Phosphatidate cytidylyltransferase (CdsA-RA, B6IDT4); BcDNA.GH07066 (mino, Q9Y137); 1-acyl-sn-glycerol-3-phosphate acyltransferase (Agpat1, Q9VYJ4); Glycerol-3-phosphate dehydrogenase [NAD(+)], cytoplasmic (Gpdh, Q9VML0); CDP-diacylglycerol--glycerol-3-phosphate 3-phosphatidyltransferase (PL D, Q9VE36); Phosphatidylglycerophosphatase and protein-tyrosine phosphatase 1 (PTPMT1, Q9VCI6); Probable cardiolipin synthase (CMP-forming) (CLS, Q9VBN4)

Metabolites:
CDP-DG(18:1(9Z)/18:1(9Z)); CDP-DG(20:1(11Z)/20:1(11Z)); CL(18:1(9Z)/18:1(9Z)/20:1(11Z)/20:1(11Z)); Coenzyme A; Cytidine monophosphate; Cytidine triphosphate; Dihydroxyacetone phosphate; Glycerol 3-phosphate; Hydrogen Ion; LPA(18:1(9Z)/0:0); NAD; NADH; Oleoyl-CoA; PA(18:1(9Z)/18:1(9Z)); PG(18:1(9Z)/18:1(9Z)); PGP(18:1(9Z)/18:1(9Z)); Phosphate; Pyrophosphate; Water

Summary:
Cardiolipin (CL) is an important component of the inner mitochondrial membrane where it constitutes about 20% of the total lipid composition. It is essential for the optimal function of numerous enzymes that are involved in mitochondrial energy metabolism (Wikipedia). Cardiolipin biosynthesis occurs mainly in the mitochondria, but there also exists an alternative synthesis route for CDP-diacylglycerol that takes place in the endoplasmic reticulum. This second route may supplement this pathway. All membrane-localized enzymes are coloured dark green in the image. First, dihydroxyacetone phosphate (or glycerone phosphate) from glycolysis is used by the cytosolic enzyme glycerol-3-phosphate dehydrogenase [NAD(+)] to synthesize sn-glycerol 3-phosphate. Second, the mitochondrial outer membrane enzyme glycerol-3-phosphate acyltransferase esterifies an acyl-group to the sn-1 position of sn-glycerol 3-phosphate to form 1-acyl-sn-glycerol 3-phosphate (lysophosphatidic acid or LPA). Third, the enzyme 1-acyl-sn-glycerol-3-phosphate acyltransferase converts LPA into phosphatidic acid (PA or 1,2-diacyl-sn-glycerol 3-phosphate) by esterifying an acyl-group to the sn-2 position of the glycerol backbone. PA is then transferred to the inner mitochondrial membrane to continue cardiolipin synthesis. Fourth, magnesium-dependent phosphatidate cytidylyltransferase catalyzes the conversion of PA into CDP-diacylglycerol. Fifth, CDP-diacylglycerol--glycerol-3-phosphate 3-phosphatidyltransferase synthesizes phosphatidylglycerophosphate (PGP). Sixth, phosphatidylglycerophosphatase and protein-tyrosine phosphatase dephosphorylates PGP to form phosphatidylglycerol (PG). Last, cardiolipin synthase catalyzes the synthesis of cardiolipin by transferring a phosphatidyl group from a second CDP-diacylglycerol to PG. It requires a divalent metal cation cofactor.